1502943.3 (emmamglass/ProbioticsAndWomensHealth): Tyrosine metabolism
Organism: Veillonella seminalis
4 reactions and 4 genes.
The model file names no subsystems; reactions are grouped by the subsystem or pathway that their identifiers have in BiGG, VMH, KEGG or MetaCyc, so a group may be only a fragment of its pathway.
Gene identifiers with a prefix, such as baco:OXB_0840, appear to be sequence matches in KEGG and can belong to other species.

- 3-Fumarylpyruvate + H2O → Pyruvate + H+ + Fumarate in the cytosol. 3-Fumarylpyruvate Fumarylhydrolase (EC 3.7.1.-, 3.7.1.20, 3.7.1.5), encoded by baco:OXB_0840.
- 3,4-Dihydroxymandelaldehyde + NADH + H+ ⇌ 3,4-Dihydroxyphenylethyleneglycol + NAD in the cytosol. 3,4-Dihydroxyphenylglycolaldehyde Reductase (EC 1.1.1.1), encoded by vsc:VSVS12_03338.
- Homoprotocatechuate + O2 → 5-Carboxymethyl-2-hydroxymuconic semialdehyde + H+ in the cytosol. 3,4-Dihydroxyphenylacetate:oxygen 2,3-oxidoreductase (decyclizing) (EC 1.13.11.15), encoded by puf:UFO1_0609.
- L-Dopa + O2 → 4-(L-Alanin-3-yl)-2-hydroxy-cis,cis-muconate 6-semialdehyde + H+ in the cytosol. 3,4-Dihydroxy-L-Phenylalanine:Oxygen 4,5-Oxidoreductase (Recyclizing) (EC 1.13.11.-, 1.13.11.29), encoded by abut:Ami103574_08415.

Genes: baco:OXB_0840, vsc:VSVS12_03338, puf:UFO1_0609, abut:Ami103574_08415